superpathway of nicotine biosynthesis in Pseudomonas putida KT2440
Subsystem of RA7 (SystemsBioinformatics/pub-data), a genome-scale metabolic model of Pseudomonas putida KT2440. It holds 3 reactions and 3 genes.

- L-aspartate + oxygen => hydrogen peroxide + 2-iminosuccinate + H+ in the system. L-aspartate oxidase (EC 1.4.3.16), encoded by PP_1426.
- glycerone phosphate + 2-iminosuccinate => phosphate + quinolinate + 2 H2O in the system. quinolinate synthase (EC 2.5.1.72), encoded by PP_1231.
- 2 H+ + 5-phospho-alpha-D-ribose 1-diphosphate + quinolinate => CO2 + beta-nicotinate D-ribonucleotide + diphosphate in the system. quinolinate phosphoribosyltransferase (decarboxylating);nicotinate-nucleotide pyrophosphorylase;quinolinate phosphoribosyl transferase (decarboxylating) (EC 2.4.2.19), encoded by PP_0787.